One subsystem of iAT_PLT_636 (SBRG/bigg_models_data), a genome-scale metabolic model of an organism or community that the file does not name: 10 reactions and 6 genes.

1. Glutamine phosphoribosyldiphosphate amidotransferase, EC 2.4.2.14
   L-Glutamine cytosol + 5-Phospho-alpha-D-ribose 1-diphosphate cytosol + H2O cytosol → L-Glutamate cytosol + 5-Phospho-beta-D-ribosylamine cytosol + Diphosphate cytosol  (cytosol)
   Genes: 5471

2. Phosphoribosylglycinamide synthase, EC 6.3.4.13
   ATP cytosol + Glycine cytosol + 5-Phospho-beta-D-ribosylamine cytosol ⇌ H+ cytosol + N1-(5-Phospho-D-ribosyl)glycinamide cytosol + ADP cytosol + Phosphate cytosol  (cytosol)
   Genes: 2618

3. Phosphoribosylglycinamide formyltransferase, EC 2.1.2.2
   N1-(5-Phospho-D-ribosyl)glycinamide cytosol + 10-Formyltetrahydrofolate cytosol ⇌ H+ cytosol + 5,6,7,8-Tetrahydrofolate cytosol + N2-Formyl-N1-(5-phospho-D-ribosyl)glycinamide cytosol  (cytosol)
   Genes: 2618

4. Phosphoribosylformylglycinamidine synthase, EC 6.3.5.3
   ATP cytosol + N2-Formyl-N1-(5-phospho-D-ribosyl)glycinamide cytosol + H2O cytosol + L-Glutamine cytosol → H+ cytosol + Phosphate cytosol + L-Glutamate cytosol + ADP cytosol + 2-(Formamido)-N1-(5-phospho-D-ribosyl)acetamidine cytosol  (cytosol)
   Genes: 5198

5. Phosphoribosylaminoimidazole synthase, EC 6.3.3.1
   ATP cytosol + 2-(Formamido)-N1-(5-phospho-D-ribosyl)acetamidine cytosol → 2 H+ cytosol + Phosphate cytosol + ADP cytosol + 5-amino-1-(5-phospho-D-ribosyl)imidazole cytosol  (cytosol)
   Genes: 2618

6. Phosphoribosylaminoimidazole carboxylase, EC 4.1.1.21
   5-amino-1-(5-phospho-D-ribosyl)imidazole cytosol + CO2 cytosol ⇌ H+ cytosol + 5-amino-1-(5-phospho-D-ribosyl)imidazole-4-carboxylate cytosol  (cytosol)
   Genes: 10606

7. PRASCS
   ATP cytosol + L-Aspartate cytosol + 5-amino-1-(5-phospho-D-ribosyl)imidazole-4-carboxylate cytosol ⇌ H+ cytosol + Phosphate cytosol + ADP cytosol + (S)-2-[5-Amino-1-(5-phospho-D-ribosyl)imidazole-4-carboxamido]succinate cytosol  (cytosol)
   Genes: 10606

8. ADSL2
   (S)-2-[5-Amino-1-(5-phospho-D-ribosyl)imidazole-4-carboxamido]succinate cytosol → 5-Amino-1-(5-Phospho-D-ribosyl)imidazole-4-carboxamide cytosol + Fumarate cytosol  (cytosol)
   Genes: 158

9. Phosphoribosylaminoimidazolecarboxamide formyltransferase, EC 2.1.2.3
   5-Amino-1-(5-Phospho-D-ribosyl)imidazole-4-carboxamide cytosol + 10-Formyltetrahydrofolate cytosol ⇌ 5-Formamido-1-(5-phospho-D-ribosyl)imidazole-4-carboxamide cytosol + 5,6,7,8-Tetrahydrofolate cytosol  (cytosol)
   Genes: 471

10. IMP cyclohydrolase, EC 2.1.2.3, 3.5.4.10
   IMP cytosol + H2O cytosol ⇌ 5-Formamido-1-(5-phospho-D-ribosyl)imidazole-4-carboxamide cytosol  (cytosol)
   Genes: 471

Subsystem: IMP Biosynthesis